iCN718 strain model 470.1864: Riboflavin metabolism
Organism: Acinetobacter baumannii strain 470.1864
10 reactions and 8 genes.

1. GTP cyclohydrolase II
   GTP C10H12N5O14P3 + 3 H2O → 2 5 Diamino 6 hydroxy 4 5 phosphoribosylamino pyrimidine C9H14N5O8P + Formate + 2 H+ + Diphosphate  (cytosol)
   Genes: ABAYE0096 or ABAYE0379

2. Diaminohydroxyphosphoribosylaminopyrimidine deaminase
   2 5 Diamino 6 hydroxy 4 5 phosphoribosylamino pyrimidine C9H14N5O8P + H2O + H+ → 5-Amino-6-(5'-phosphoribosylamino)uracil + Ammonium  (cytosol)
   Genes: ABAYE3546

3. 5-amino-6-(5-phosphoribosylamino)uracil reductase, EC 1.1.1.193
   5-Amino-6-(5'-phosphoribosylamino)uracil + H+ + NADPH → 5-Amino-6-(5'-phosphoribitylamino)uracil + NADP+  (cytosol)
   Genes: ABAYE3546

4. Pyrimidine phosphatase, EC 3.1.3.-, 3.1.3.104
   5-Amino-6-(5'-phosphoribitylamino)uracil + H2O → 4-(1-D-Ribitylamino)-5-aminouracil + Phosphate  (cytosol)

5. Riboflavin synthase, EC 2.5.1.78, 2.5.1.9
   4-(1-D-Ribitylamino)-5-aminouracil + 3,4-dihydroxy-2-butanone 4-phosphate → 6,7-Dimethyl-8-(1-D-ribityl)lumazine + 2 H2O + Phosphate  (cytosol)
   Genes: ABAYE0095

6. Riboflavin synthase, EC 2.5.1.9
   2 6,7-Dimethyl-8-(1-D-ribityl)lumazine → 4-(1-D-Ribitylamino)-5-aminouracil + Riboflavin C17H20N4O6  (cytosol)
   Genes: ABAYE3544

7. Riboflavin kinase, EC 2.7.1.26
   ATP C10H12N5O13P3 + Riboflavin C17H20N4O6 → ADP C10H12N5O10P2 + FMN C17H19N4O9P + H+  (cytosol)
   Genes: ABAYE3851

8. FMN adenylyltransferase, EC 2.7.7.2
   ATP C10H12N5O13P3 + FMN C17H19N4O9P + H+ → FAD + Diphosphate  (cytosol)
   Genes: ABAYE3851

9. 3,4-Dihydroxy-2-butanone-4-phosphate synthase, EC 4.1.99.12
   D-Ribulose 5-phosphate → 3,4-dihydroxy-2-butanone 4-phosphate + Formate + H+  (cytosol)
   Genes: ABAYE0096 or ABAYE2987

10. Nicotinate-nucleotide dimethylbenzimidazole phosphoribosyltransferase, EC 2.4.2.21
   5,6-Dimethylbenzimidazole + Nicotinate D-ribonucleotide → N1-(5-Phospho-alpha-D-ribosyl)-5,6-dimethylbenzimidazole + H+ + Nicotinate  (cytosol)
   Genes: ABAYE1993